# Cardiolipin Biosynthesis CL(16:0/20:5(5Z,8Z,11Z,14Z,17Z)/20:2(11Z,14Z)/20:4(5Z,8Z,11Z,14Z)) (SMP0207654)

Organism: Homo sapiens
Category: Metabolic

## Summary
Cardiolipin (CL) is an important component of the inner mitochondrial membrane where it constitutes about 20% of the total lipid composition. It is essential for the optimal function of numerous enzymes that are involved in mitochondrial energy metabolism (Wikipedia). Cardiolipin biosynthesis occurs mainly in the mitochondria, but there also exists an alternative synthesis route for CDP-diacylglycerol that takes place in the endoplasmic reticulum. This second route may supplement this pathway. All membrane-localized enzymes are coloured dark green in the image. First, dihydroxyacetone phosphate (or glycerone phosphate) from glycolysis is used by the cytosolic enzyme glycerol-3-phosphate dehydrogenase [NAD(+)] to synthesize sn-glycerol 3-phosphate. Second, the mitochondrial outer membrane enzyme glycerol-3-phosphate acyltransferase esterifies an acyl-group to the sn-1 position of sn-glycerol 3-phosphate to form 1-acyl-sn-glycerol 3-phosphate (lysophosphatidic acid or LPA). Third, the enzyme 1-acyl-sn-glycerol-3-phosphate acyltransferase converts LPA into phosphatidic acid (PA or 1,2-diacyl-sn-glycerol 3-phosphate) by esterifying an acyl-group to the sn-2 position of the glycerol backbone. PA is then transferred to the inner mitochondrial membrane to continue cardiolipin synthesis. Fourth, magnesium-dependent phosphatidate cytidylyltransferase catalyzes the conversion of PA into CDP-diacylglycerol. Fifth, CDP-diacylglycerol--glycerol-3-phosphate 3-phosphatidyltransferase synthesizes phosphatidylglycerophosphate (PGP). Sixth, phosphatidylglycerophosphatase and protein-tyrosine phosphatase dephosphorylates PGP to form phosphatidylglycerol (PG). Last, cardiolipin synthase catalyzes the synthesis of cardiolipin by transferring a phosphatidyl group from a second CDP-diacylglycerol to PG. It requires a divalent metal cation cofactor.

## Reactions among these elements
1. Dihydroxyacetone phosphate + NADH => Glycerol 3-phosphate + NAD; catalysed by Glycerol-3-phosphate dehydrogenase [NAD(+)], cytoplasmic (GPD1)
2. CDP-DG(16:0/20:5(5Z,8Z,11Z,14Z,17Z)) + Glycerol 3-phosphate => PGP(16:0/20:5(5Z,8Z,11Z,14Z,17Z)) + Cytidine monophosphate; catalysed by CDP-diacylglycerol--glycerol-3-phosphate 3-phosphatidyltransferase, mitochondrial
3. LysoPA(16:0/0:0) + Eicosapentaenoyl-CoA => Coenzyme A + PA(16:0/20:5(5Z,8Z,11Z,14Z,17Z)); catalysed by 1-Acyl-sn-glycerol-3-phosphate acyltransferase epsilon

## Proteins
Glycerol-3-phosphate dehydrogenase [NAD(+)], cytoplasmic (GPD1, P21695); 1-Acyl-sn-glycerol-3-phosphate acyltransferase epsilon (AGPAT5, Q9NUQ2); Phosphatidate cytidylyltransferase 2 (CDS2, O95674); CDP-diacylglycerol--glycerol-3-phosphate 3-phosphatidyltransferase, mitochondrial (PGS1, Q32NB8); Phosphatidylglycerophosphatase and protein-tyrosine phosphatase 1 (PTPMT1, Q8WUK0); Cardiolipin synthase (CRLS1, Q9UJA2); Glycerol-3-phosphate acyltransferase

## Genes in the diagram
GPAM

## Metabolites
CDP-DG(16:0/20:5(5Z,8Z,11Z,14Z,17Z)); Coenzyme A; Cytidine monophosphate; Cytidine triphosphate; Dihydroxyacetone phosphate; Eicosapentaenoyl-CoA; Glycerol 3-phosphate; Hydrogen Ion; LysoPA(16:0/0:0); NAD; NADH; PA(16:0/20:5(5Z,8Z,11Z,14Z,17Z)); PG(16:0/16:0); PGP(16:0/20:5(5Z,8Z,11Z,14Z,17Z)); Phosphate; Pyrophosphate; Water

## References
PMID 16678169, PMID 21173190, PMID 22409430, PMID 18238778, PMID 24549054, PMID 7772607, PMID 14702039, PMID 17974005